Aminosugar metabolism in Escherichia coli ATCC 25922
Subsystem of AGORA2 Escherichia coli ATCC 25922, a genome-scale metabolic model of Escherichia coli ATCC 25922, version 2.01. It holds 18 reactions and 35 genes.

- N-acetylneuraminate => N-acetyl-D-mannosamine + Pyruvate in the cytosol. N-Acetylneuraminate lyase (EC 4.1.3.3), encoded by (WP_001149834.1 or DR76_RS08235 or DR76_RS06635 or WP_000224714.1) or (WP_000224714.1 or DR76_RS06635 or DR76_RS08235 or WP_001149834.1). Rhea 23299; KEGG R01811; MetaNetX MNXR95296.
- N-acetyl-D-mannosamine + ATP => N-acetyl-D-mannosamine 6-phosphate(2-) + ADP + proton in the cytosol. N-Acetyl-D-Mannosamine Kinase (EC 2.7.1.60), encoded by DR76_RS08240 or DR76_RS06650 or WP_000629094.1 or WP_000209058.1. Rhea 25256; KEGG R02705; MetaNetX MNXR95805.
- N-acetyl-D-mannosamine 6-phosphate(2-) <=> N-acetyl-D-glucosamine 6-phosphate(2-) in the cytosol. N-acetylmannosamine 6-phosphate epimerase (EC 5.1.3.9), encoded by DR76_RS06645. MetaNetX MNXR81674.
- N-acetyl-D-glucosamine 6-phosphate(2-) <=> N-Acetyl-D-glucosamine 1-phosphate in the cytosol. Phosphoacetylglucosamine Mutase (EC 5.4.2.3), encoded by WP_000090568.1 or DR76_RS12940 or WP_000816471.1. MetaNetX MNXR95250.
- N-Acetyl-D-glucosamine 1-phosphate + proton + UTP => Diphosphate + UDP-N-acetyl-alpha-D-glucosamine(2-) in the cytosol. UDP-N-Acetylglucosamine Diphosphorylase (EC 2.7.7.23), encoded by 1322345.3.100_5_4.peg. MetaNetX MNXR105033.
- UDP-N-acetyl-alpha-D-glucosamine(2-) <=> UDP-N-acetyl-D-mannosamine in the cytosol. UDP-N-acetylglucosamine 2-epimerase (EC 5.1.3.14), encoded by WP_000866670.1 or DR76_RS03555. MetaNetX MNXR55976.
- Water + 2 Nicotinamide adenine dinucleotide + UDP-N-acetyl-D-mannosamine => 3 proton + 2 Nicotinamide adenine dinucleotide - reduced + UDP-N-acetyl-D-mannosaminouronate in the cytosol. UDP-N-acetyl-D-mannosamine oxidoreductase (EC 1.1.1.336), encoded by DR76_RS03550 or WP_000006609.1. MetaNetX MNXR55975.
- Water + UDP-N-acetyl-alpha-D-glucosamine(2-) <=> N-acetyl-D-mannosamine + proton + UDP in the cytosol. UDP-N-acetyl-D-glucosamine 2-epimerase (Hydrolysis) (EC 3.2.1.183, 5.1.3.14, 5.1.3.7), encoded by WP_000866670.1 or DR76_RS03555. KEGG R00414; MetaNetX MNXR105025.
- N-acetyl-D-mannosamine + hydrogenphosphate <=> N-acetyl-D-mannosamine 6-phosphate(2-) + Water in the cytosol. N-Acetyl-D-mannosamine 6-phosphate hydrolase, encoded by WP_001298457.1.
- UDP-N-acetyl-alpha-D-glucosamine(2-) <=> UDP-N-acetyl-D-galactosamine(2-) in the cytosol. UDP-N-Acetylglucosamine 4-Epimerase (EC 5.1.3.7), encoded by DR76_RS22280 or (DR76_RS25090 or WP_001265443.1 or DR76_RS22280). MetaNetX MNXR55978.
- (R)-3-Hydroxytetradecanoyl-[acyl-carrier protein] + UDP-N-acetyl-alpha-D-glucosamine(2-) <=> acyl carrier protein + UDP-3-O-(3-hydroxytetradecanoyl)-N-acetylglucosamine in the cytosol. UDP-N-acetylglucosamine acyltransferase (EC 2.3.1.129), encoded by DR76_RS14015 or WP_000565966.1. MetaNetX MNXR38095.
- Phosphoenolpyruvate + UDP-N-acetyl-alpha-D-glucosamine(2-) <=> hydrogenphosphate + UDP-N-acetyl-3-O-(1-carboxyvinyl)-D-glucosamine in the cytosol. UDP-N-acetylglucosamine 1-carboxyvinyltransferase (EC 2.5.1.7), encoded by DR76_RS06780 or WP_000357259.1. MetaNetX MNXR55980.
- N-acetyl-D-glucosamine 6-phosphate(2-) + Water => Acetate + D-Glucosamine 6-phosphate in the cytosol. N-Acetylglucosamine-6-Phosphate Deacetylase (EC 3.5.1.25), encoded by WP_000271154.1 or DR76_RS22700 or WP_001298321.1. Rhea 22939; KEGG R02059; MetaNetX MNXR95528.
- D-Glucosamine 6-phosphate + Water => D-Fructose 6-phosphate + Ammonium in the cytosol. Glucosamine-6-Phosphate Deaminase (EC 3.5.99.6), encoded by WP_001237080.1 or WP_000766877.1 or DR76_RS22695. Rhea 12175; KEGG R00765; MetaNetX MNXR99905.
- D-Fructose 6-phosphate + L-glutamine => D-Glucosamine 6-phosphate + L-glutamate in the cytosol. Glutamine-Fructose-6-Phosphate Transaminase (EC 2.6.1.16), encoded by 1322345.3.101.peg. MetaNetX MNXR100107.
- N,N-diacetylchitobiose + Water <=> 2 N-acetyl-D-glucosamine in the cytosol. Hexosaminidase (EC 3.2.1.52), encoded by WP_000529307.1. MetaNetX MNXR5635.
- UDP-glucosamine <=> UDP-galactosamine in the cytosol. UDPglucosamine 4-epimerase, encoded by DR76_RS22280 or WP_001265443.1 or DR76_RS25090.
- ATP + D-Glucosamine => ADP + D-Glucosamine 6-phosphate + proton in the cytosol. Hexokinase (D-Glucosamine:ATP) (EC 2.7.1.1, 2.7.1.8), encoded by WP_001207098.1 or DR76_RS00365. Rhea 10951; KEGG R01961; MetaNetX MNXR100613.